Burkholderia_SEED_model (YongNie-PKU/GSMM-models): Steroid biosynthesis
Organism: an organism or community that the file does not name
5 reactions and 9 genes.
The model file names no subsystems; reactions are grouped by the subsystem or pathway that their identifiers have in BiGG, VMH, KEGG or MetaCyc, so a group may be only a fragment of its pathway.

1. rxn07312, EC 2.1.1.41
   S-Adenosyl-L-methionine + Cycloartenol ⇌ S-Adenosyl-homocysteine + H+ + 24-Methylenecycloartanol  (cytosol_0)
   Genes: ABE31916.1 or ABE32717.1

2. S-Adenosyl-L-methionine:zymosterol C-methyltransferase, EC 2.1.1.41
   S-Adenosyl-L-methionine + Zymosterol ⇌ S-Adenosyl-homocysteine + H+ + Fecosterol  (cytosol_0)
   Genes: ABE32717.1 or ABE31916.1

3. (S)-2,3-Epoxysqualene mutase (cyclizing, lanosterol-forming), EC 5.4.99.7
   Squalene 2,3-oxide ⇌ Lanosterol  (cytosol_0)
   Genes: ABE30860.1

4. cholesterol ester acylhydrolase, EC 3.1.1.13
   H2O + Cholesterol ester ⇌ Carboxylic acid + H+ + Cholesterol  (cytosol_0)
   Genes: ABE35340.1 or ABE33833.1 or ABE33846.1 or ABE36843.1 or ABE34169.1

5. Cycloeucalenol lyase (cyclopropane-decyclizing), EC 5.5.1.9
   Cycloeucalenol ⇌ Obtusifoliol  (cytosol_0)
   Genes: ABE29116.1

Genes: ABE31916.1, ABE32717.1, ABE30860.1, ABE35340.1, ABE33833.1, ABE33846.1, ABE36843.1, ABE34169.1, ABE29116.1